47839.7 (emmamglass/ProbioticsAndWomensHealth): Steroid biosynthesis
Organism: Mycobacterium triplex
13 reactions and 5 genes.
The model file names no subsystems; reactions are grouped by the subsystem or pathway that their identifiers have in BiGG, VMH, KEGG or MetaCyc, so a group may be only a fragment of its pathway.
Gene identifiers with a prefix, such as blag:BLTE_05860, appear to be sequence matches in KEGG and can belong to other species.

- Isofucosterol + NADPH + H+ <-> Sitosterol + NADP in the cytosol. rxn07319 (EC 1.3.1.72), encoded by blag:BLTE_05860.
- 7-Dehydrodesmosterol + NADPH + H+ <-> Provitamin D3 + NADP in the cytosol. rxn11682 (EC 1.3.1.72), encoded by blag:BLTE_05860.
- NADPH + H+ + Lanosterol <-> 24,25-Dihydrolanosterol + NADP in the cytosol. lanosterol delta24-reductase (EC 1.3.1.72), encoded by blag:BLTE_05860.
- Desmosterol + NADPH + H+ <-> Cholesterol + NADP in the cytosol. RXN66-28 (EC 1.3.1.72), encoded by blag:BLTE_05860.
- Cholesterol ester + H2O <-> Carboxylic acid + H+ + Cholesterol in the cytosol. cholesterol ester acylhydrolase (EC 3.1.1.13), encoded by alt:ambt_04840.
- 24-Methylenecholesterol + NADPH + H+ <-> Campesterol + NADP in the cytosol. R07493 (EC 1.3.1.72), encoded by blag:BLTE_05860.
- Zymostenol + NADP <-> Zymosterol + NADPH + H+ in the cytosol. rxn03007 (EC 1.3.1.72), encoded by blag:BLTE_05860.
- 14-Demethyllanosterol + NADPH + H+ <-> 4,4-Dimethyl-5alpha-cholesta-8-en-3beta-ol + NADP in the cytosol. rxn11681 (EC 1.3.1.72), encoded by blag:BLTE_05860.
- Fecosterol <-> Episterol in the cytosol. C-8 sterol isomerase, encoded by mmal:CKJ54_13225 or samy:DB32_006287.
- NADP + Episterol <-> 5-Dehydroepisterol + NADPH + H+ in the cytosol. 5alpha-cholest-7-en-3beta-ol, NAD(P)H:oxygen 5-oxidoreductase (EC 1.14.21.6), encoded by hch:HCH_01597.
- Episterol <-> 2 H+ + 5-Dehydroepisterol in the cytosol. R07491 (EC 1.14.21.6, 1.3.3.-), encoded by hch:HCH_01597.
- delta7-Avenasterol <-> 5-Dehydroavenasterol + 2 H+ in the cytosol. rxn07317 (EC 1.14.21.6), encoded by hch:HCH_01597.
- Lathosterol + NADPH + O2 + H+ -> 2 H2O + NADP + Provitamin D3 in the cytosol. Delta7-Sterol-C5(6)-Desaturase (EC 1.14.21.6), encoded by hch:HCH_01597.